A KEGG organism pathway
Organism: Conchiformibius kuhniae (Prokaryotes > Bacteria > Betaproteobacteria > Conchiformibius)
Projected from a reference pathway through KEGG orthologs, so not all of it need apply to this organism.

## Reaction sequence 1
1) D-Fructose 6-phosphate => D-Glucosamine 6-phosphate. L-Glutamine + D-Fructose 6-phosphate <=> L-Glutamate + D-Glucosamine 6-phosphate (R00768, EC 2.6.1.16). Catalysed by glutamine---fructose-6-phosphate transaminase (isomerizing): glmS (LVJ77_07640).
2) D-Glucosamine 6-phosphate => alpha-D-Glucosamine 1-phosphate. alpha-D-Glucosamine 1-phosphate <=> D-Glucosamine 6-phosphate (R02060, EC 5.4.2.10). Catalysed by phosphoglucosamine mutase: glmM (LVJ77_00705).
3) alpha-D-Glucosamine 1-phosphate => N-Acetyl-alpha-D-glucosamine 1-phosphate. Acetyl-CoA + alpha-D-Glucosamine 1-phosphate <=> CoA + N-Acetyl-alpha-D-glucosamine 1-phosphate (R05332, EC 2.3.1.157). Catalysed by bifunctional UDP-N-acetylglucosamine pyrophosphorylase / glucosamine-1-phosphate N-acetyltransferase: glmU (LVJ77_07755).
4) N-Acetyl-alpha-D-glucosamine 1-phosphate => UDP-N-acetyl-alpha-D-glucosamine. UTP + N-Acetyl-alpha-D-glucosamine 1-phosphate <=> Diphosphate + UDP-N-acetyl-alpha-D-glucosamine (R00416, EC 2.7.7.23). Catalysed by bifunctional UDP-N-acetylglucosamine pyrophosphorylase / glucosamine-1-phosphate N-acetyltransferase: glmU.
5) UDP-N-acetyl-alpha-D-glucosamine => UDP-N-acetyl-3-(1-carboxyvinyl)-D-glucosamine. Phosphoenolpyruvate + UDP-N-acetyl-alpha-D-glucosamine <=> UDP-N-acetyl-3-(1-carboxyvinyl)-D-glucosamine + Orthophosphate (R00660, EC 2.5.1.7). Catalysed by UDP-N-acetylglucosamine 1-carboxyvinyltransferase: murA (LVJ77_04830).
6) UDP-N-acetyl-3-(1-carboxyvinyl)-D-glucosamine => UDP-N-acetylmuramate. UDP-N-acetylmuramate + NAD+ <=> UDP-N-acetyl-3-(1-carboxyvinyl)-D-glucosamine + NADH + H+ (R03191, EC 1.3.1.98). Catalysed by UDP-N-acetylmuramate dehydrogenase: murB (LVJ77_07670). Alternatively: UDP-N-acetylmuramate + NADP+ <=> UDP-N-acetyl-3-(1-carboxyvinyl)-D-glucosamine + NADPH + H+ (R03192, EC 1.3.1.98). Catalysed by UDP-N-acetylmuramate dehydrogenase: murB.

## Reaction sequence 2
1) Sedoheptulose 7-phosphate <=> D-glycero-beta-D-manno-Heptose 7-phosphate (R05645, EC 5.3.1.28). Catalysed by D-sedoheptulose 7-phosphate isomerase: LVJ77_05555.
2) D-glycero-beta-D-manno-Heptose 7-phosphate => D-glycero-beta-D-manno-Heptose 1,7-bisphosphate. ATP + D-glycero-beta-D-manno-Heptose 7-phosphate <=> ADP + D-glycero-beta-D-manno-Heptose 1,7-bisphosphate (R05646, EC 2.7.1.167). Catalysed by D-glycero-beta-D-manno-heptose-7-phosphate kinase: rfaE1 (LVJ77_11700).
3) D-glycero-beta-D-manno-Heptose 1,7-bisphosphate => D-glycero-beta-D-manno-Heptose 1-phosphate. D-glycero-beta-D-manno-Heptose 1,7-bisphosphate + H2O <=> D-glycero-beta-D-manno-Heptose 1-phosphate + Orthophosphate (R05647, EC 3.1.3.82). Catalysed by D-glycero-D-manno-heptose 1,7-bisphosphate phosphatase: gmhB (LVJ77_11200).
4) D-glycero-beta-D-manno-Heptose 1-phosphate => ADP-D-glycero-beta-D-manno-heptose. ATP + D-glycero-beta-D-manno-Heptose 1-phosphate <=> Diphosphate + ADP-D-glycero-beta-D-manno-heptose (R05644, EC 2.7.7.70). Catalysed by D-glycero-beta-D-manno-heptose 1-phosphate adenylyltransferase: rfaE2 (LVJ77_05155).
5) ADP-D-glycero-beta-D-manno-heptose <=> ADP-L-glycero-beta-D-manno-heptose (R05176, EC 5.1.3.20). Catalysed by ADP-L-glycero-D-manno-heptose 6-epimerase: rfaD (LVJ77_11705).

## Reaction sequence 3 (genes listed for only part of it)
1) D-Glucose 1-phosphate => dTDP-glucose. Reaction R02328. No gene is listed for this step.
2) dTDP-glucose => dTDP-4-oxo-6-deoxy-D-glucose. dTDP-glucose <=> dTDP-4-oxo-6-deoxy-D-glucose + H2O (R06513, EC 4.2.1.46). Catalysed by dTDP-glucose 4,6-dehydratase: rfbB (LVJ77_11715).
3) dTDP-4-oxo-6-deoxy-D-glucose <=> dTDP-4-dehydro-beta-L-rhamnose (R06514, EC 5.1.3.13). Catalysed by dTDP-4-dehydrorhamnose 3,5-epimerase: rfbC (LVJ77_03035).
4) dTDP-4-dehydro-beta-L-rhamnose => dTDP-L-rhamnose. dTDP-L-rhamnose + NADP+ <=> dTDP-4-dehydro-beta-L-rhamnose + NADPH + H+ (R02777, EC 1.1.1.133). Catalysed by dTDP-4-dehydrorhamnose reductase: rfbD (LVJ77_03030).

## Reaction sequence 4 (genes listed for only part of it)
1) D-Ribulose 5-phosphate => D-Arabinose 5-phosphate. D-Arabinose 5-phosphate <=> D-Ribulose 5-phosphate (R01530, EC 5.3.1.13). Catalysed by arabinose-5-phosphate isomerase: LVJ77_01070.
2) D-Arabinose 5-phosphate => 3-Deoxy-D-manno-octulosonate 8-phosphate. 3-Deoxy-D-manno-octulosonate 8-phosphate + Orthophosphate <=> Phosphoenolpyruvate + D-Arabinose 5-phosphate + H2O (R03254, EC 2.5.1.55). Catalysed by 2-dehydro-3-deoxyphosphooctonate aldolase (KDO 8-P synthase): kdsA (LVJ77_04300).
3) 3-Deoxy-D-manno-octulosonate 8-phosphate => 3-Deoxy-D-manno-octulosonate. 3-Deoxy-D-manno-octulosonate 8-phosphate + H2O <=> 3-Deoxy-D-manno-octulosonate + Orthophosphate (R03350, EC 3.1.3.45). Catalysed by 3-deoxy-D-manno-octulosonate 8-phosphate phosphatase (KDO 8-P phosphatase): LVJ77_00785.
4) 3-Deoxy-D-manno-octulosonate => CMP-3-deoxy-D-manno-octulosonate. Reaction R03351. No gene is listed for this step.

## Reaction sequence 5 (genes listed for only part of it)
1) 1,6-Anhydro-N-acetyl-beta-muramate => N-Acetylmuramic acid 6-phosphate. Reaction R12755. No gene is listed for this step.
2) N-Acetylmuramic acid 6-phosphate => N-Acetylmuramate. N-Acetylmuramic acid 6-phosphate + H2O <=> N-Acetylmuramate + Orthophosphate (R11785, EC 3.1.3.105). Catalysed by N-acetyl-D-muramate 6-phosphate phosphatase: LVJ77_06865.
3) N-Acetylmuramate => N-Acetylmuramic acid alpha-1-phosphate. N-Acetylmuramate + ATP <=> N-Acetylmuramic acid alpha-1-phosphate + ADP (R11024, EC 2.7.1.221). Catalysed by N-acetylmuramate 1-kinase: LVJ77_08530.
4) N-Acetylmuramic acid alpha-1-phosphate => UDP-N-acetylmuramate. N-Acetylmuramic acid alpha-1-phosphate + UTP <=> UDP-N-acetylmuramate + Diphosphate (R11025, EC 2.7.7.99). Catalysed by N-acetyl-alpha-D-muramate 1-phosphate uridylyltransferase: murU (LVJ77_03465).

## Reaction sequence 6 (genes listed for only part of it)
1) alpha-D-Glucose => alpha-D-Glucose 6-phosphate. ATP + alpha-D-Glucose <=> ADP + alpha-D-Glucose 6-phosphate (R01786, EC 2.7.1.2). Catalysed by glucokinase: LVJ77_06750.
2) alpha-D-Glucose 6-phosphate => D-Glucose 1-phosphate. Reaction R00959. No gene is listed for this step.
3) D-Glucose 1-phosphate => UDP-glucose. UTP + D-Glucose 1-phosphate <=> Diphosphate + UDP-glucose (R00289, EC 2.7.7.9). Catalysed by UTP--glucose-1-phosphate uridylyltransferase: galU (LVJ77_07680).

## Reaction sequence 7 (genes listed for only part of it)
1) Sedoheptulose 7-phosphate <=> D-glycero-alpha-D-manno-Heptose 7-phosphate (R09769, EC 5.3.1.28). Catalysed by D-sedoheptulose 7-phosphate isomerase: LVJ77_05555.
2) D-glycero-alpha-D-manno-Heptose 7-phosphate => D-glycero-alpha-D-manno-Heptose 1,7-bisphosphate. Reaction R09770. No gene is listed for this step.
3) D-glycero-alpha-D-manno-Heptose 1,7-bisphosphate => D-glycero-alpha-D-manno-Heptose 1-phosphate. D-glycero-alpha-D-manno-Heptose 1,7-bisphosphate + H2O <=> D-glycero-alpha-D-manno-Heptose 1-phosphate + Orthophosphate (R09771, EC 3.1.3.83). Catalysed by D-glycero-D-manno-heptose 1,7-bisphosphate phosphatase: gmhB.
4) D-glycero-alpha-D-manno-Heptose 1-phosphate => GDP-D-glycero-alpha-D-manno-heptose. Reaction R09772. No gene is listed for this step.

## Further reactions
- UDP-N-acetyl-alpha-D-glucosamine => UDP-2-acetamido-2,6-dideoxy-beta-L-arabino-hexos-4-ulose. UDP-N-acetyl-alpha-D-glucosamine <=> UDP-2-acetamido-2,6-dideoxy-beta-L-arabino-hexos-4-ulose + H2O (R09697, EC 4.2.1.115). Catalysed by UDP-N-acetylglucosamine 4,6-dehydratase: pseB (LVJ77_11275).
- Pseudaminic acid => CMP-pseudaminic acid. Pseudaminic acid + CTP <=> CMP-pseudaminic acid + Diphosphate (R09843, EC 2.7.7.81). Catalysed by pseudaminic acid cytidylyltransferase: pseF (LVJ77_11300).
- CDP-4-dehydro-6-deoxy-D-glucose => CDP-4-dehydro-3,6-dideoxy-D-glucose. CDP-4-dehydro-3,6-dideoxy-D-glucose + NAD+ + H2O <=> CDP-4-dehydro-6-deoxy-D-glucose + NADH + H+ (R03391, EC 1.17.1.1). Catalysed by CDP-4-dehydro-6-deoxyglucose reductase, E3: LVJ77_04155.
- CDP-4-dehydro-6-deoxy-D-glucose => CDP-4-dehydro-3,6-dideoxy-D-glucose. CDP-4-dehydro-3,6-dideoxy-D-glucose + NADP+ + H2O <=> CDP-4-dehydro-6-deoxy-D-glucose + NADPH + H+ (R03392, EC 1.17.1.1). Catalysed by CDP-4-dehydro-6-deoxyglucose reductase, E3: LVJ77_04155.
- D-Mannose 6-phosphate <=> D-Mannose 1-phosphate (R01818, EC 5.4.2.8). Catalysed by phosphomannomutase: LVJ77_02895.
- alpha-D-Galactose => alpha-D-Galactose 1-phosphate. ATP + alpha-D-Galactose <=> ADP + alpha-D-Galactose 1-phosphate (R01092, EC 2.7.1.6). Catalysed by galactokinase: galK (LVJ77_00070).
- UDP-glucose <=> UDP-alpha-D-galactose (R00291, EC 5.1.3.2). Catalysed by UDP-glucose 4-epimerase: galE (LVJ77_10245).
- alpha-D-Glucose 6-phosphate <=> D-Fructose 6-phosphate (R13199, EC 5.3.1.9). Catalysed by glucose-6-phosphate isomerase: pgi (LVJ77_09655).
- N-Acetyl-D-glucosamine => N-Acetyl-alpha-D-glucosamine 1-phosphate. N-Acetyl-D-glucosamine + ATP <=> N-Acetyl-alpha-D-glucosamine 1-phosphate + ADP (R08968, EC 2.7.1.162, 2.7.1.-). Catalysed by N-acetylmuramate 1-kinase: LVJ77_08530.

Name of this pathway: Biosynthesis of nucleotide sugars - Conchiformibius kuhniae
KEGG pathway ckh01250
Class: Pathway map

## Modules complete in this genome
- ADP-LDmanHep biosynthesis, sedoheptulose-7P => ADP-LDmanHep (M00064)
- UDP-Gal biosynthesis, Gal => UDP-Gal (M00554)
- dTDP-L-Rha biosynthesis, Glc-1P => dTDP-L-Rha (M00793)
- UDP-GlcNAc biosynthesis, prokaryotes, Fru-6P => UDP-GlcNAc (M00909)
- UDP-MurNAc biosynthesis, Fru-6P => UDP-MurNAc (M00995)
